# RNA degradation - Sinorhizobium meliloti SM11
KEGG pathway smx03018
Organism: Sinorhizobium meliloti SM11 (Prokaryotes > Bacteria > Alphaproteobacteria > Sinorhizobium)
Genes are placed on KEGG's reference pathway by orthology. The organism may not use every step.
Class: Genetic Information Processing > Folding, sorting and degradation

Genes:
ialA (SM11_chr3293): invasion protein [K08311; EC 3.6.1.-]
rne (SM11_chr2248): ribonuclease E [K08300; EC 3.1.26.12]
eno (SM11_chr2125): Enolase [K01689; EC 4.2.1.11]
pnp (SM11_chr3718): polyribonucleotide nucleotidyltransferase [K00962; EC 2.7.7.8]
rhlE2 (SM11_pD0424): putative ATP-dependent RNA helicase protein [K11927; EC 5.6.2.7]
rnr (SM11_chr2275): putative exoribonuclease ii protein [K12573; EC 3.1.13.1]
deaD (SM11_chr0063): putative ATP-dependent RNA helicase protein [K05592; EC 5.6.2.7]
recQ (SM11_chr0862): ATP-dependent DNA helicase RecQ [K03654; EC 5.6.2.4]
rho (SM11_chr3463): transcription termination factor Rho [K03628]
SM11_chr2293: hypothetical protein [K12574; EC 3.1.-.-]
dnaK2 (SM11_chr3654): molecular chaperone DnaK [K04043]
groEL1 (SM11_chr0447): chaperonin GroEL [K04077; EC 5.6.1.7]
groEL2 (SM11_chr2468): chaperonin GroEL [K04077; EC 5.6.1.7]
groEL6 (SM11_pC0136): groEL2 chaperonin [K04077; EC 5.6.1.7]
groEL7 (SM11_pC0591): GroEL chaperonin [K04077; EC 5.6.1.7]
groEL2 (SM11_pC1275): groEL2 chaperonin [K04077; EC 5.6.1.7]
groEL3 (SM11_pC1683): 60 kDa chaperonin [K04077; EC 5.6.1.7]
groEL5 (SM11_pD0596): putative heat shock protein groEL 5 [K04077; EC 5.6.1.7]
hfq (SM11_chr2104): probabable rna binding protein [K03666]
ppk (SM11_chr2477): Polyphosphate kinase [K00937; EC 2.7.4.1]
SM11_chr0134: hypothetical protein [K22468; EC 2.7.4.34]
SM11_pC1314: conserved hypothetical protein [K22468; EC 2.7.4.34]
SM11_pC1654: conserved hypothetical protein [K22468; EC 2.7.4.34]
SM11_chr0817: tRNA-nucleotidyltransferase/poly(A) polymerase [K00970; EC 2.7.7.19]
